One subsystem of tarmodelspombe (hongzhonglu/AlphaGEM), a genome-scale metabolic model of an organism or community that the file does not name: 12 reactions and 22 genes.

1. 4-hydroxy-L-threonine synthase, EC 4.2.3.1
   4-(phosphonooxy)-L-threonine + H2O -> 4-hydroxy-L-threonine + phosphate  (cytosol)
   Genes: Q42598
   Evidence: PMID 8082795

2. pyridoxine oxidase, EC 1.4.3.5
   oxygen + pyridoxine -> hydrogen peroxide + pyridoxal  (cytosol)
   Genes: Q9UTQ1

3. pyridoxal oxidase, EC 1.4.3.5
   ammonium + 2 H2O + 0.5 oxygen + pyridoxal -> 2 hydrogen peroxide + pyridoxamine  (cytosol)
   Genes: Q9UTQ1

4. pyridoxamine kinase
   ATP + pyridoxamine -> ADP + H+ + pyridoxamine 5'-phosphate  (cytosol)
   Genes: Q9USL6 or O14242 or O60116 or O74860

5. pyridoxamine 5'-phosphate oxidase, EC 1.4.3.5
   H2O + oxygen + pyridoxamine 5'-phosphate -> ammonium + hydrogen peroxide + pyridoxal 5'-phosphate  (cytosol)
   Genes: Q9UTQ1

6. D-ribose 5-phosphate,D-glyceraldehyde 3-phosphate pyridoxal 5-phosphate-lyase (glutamine-hydrolyzing), EC 4.3.3.6, 3.5.1.2
   glyceraldehyde 3-phosphate + L-glutamine + aldehydo-D-ribose 5-phosphate <-> H+ + 3 H2O + L-glutamate + phosphate + pyridoxal 5'-phosphate  (cytosol)
   Genes: Q09686 or Q9UTE4
   Note: added after new annotation (PR #142) | MetaNetX ID curated (PR #220)

7. D-ribulose 5-phosphate,D-glyceraldehyde 3-phosphate pyridoxal 5-phosphate-lyase, EC 4.3.3.6, 3.5.1.2
   D-ribulose 5-phosphate + glyceraldehyde 3-phosphate + L-glutamine <-> H+ + 3 H2O + L-glutamate + phosphate + pyridoxal 5'-phosphate  (cytosol)
   Genes: O14027
   Note: added after new annotation (PR #142)

8. pyridoxamine phosphatase
   H2O + pyridoxamine 5'-phosphate -> phosphate + pyridoxamine  (cytosol)

9. pyridoxal kinase
   ATP + pyridoxal -> ADP + H+ + pyridoxal 5'-phosphate  (cytosol)
   Genes: Q9USL6 or O14242 or O60116 or O74860

10. Pyridoxine:NADP+ 4-oxidoreductase, EC 1.1.1.65
   NADP(+) + pyridoxine <-> H+ + NADPH + pyridoxal  (cytosol)
   Genes: O14295 or O94521 or Q09923 or O59826 or Q9P7U2 or G2TRN6 or Q9USV2 or O42888 or Q9C1X5 or O14088 or Q10494 or O13848 or O14125
   Note: added after new annotation (PR #142)

11. pyridoxine kinase, EC 2.7.1.35
   ATP + pyridoxine -> ADP + H+ + pyridoxine 5'-phosphate  (cytosol)
   Genes: O14242 or O60116 or O74860

12. pyridoxine 5'-phosphate oxidase, EC 1.4.3.5
   oxygen + pyridoxine 5'-phosphate -> hydrogen peroxide + pyridoxal 5'-phosphate  (cytosol)
   Genes: Q9UTQ1
   Note: rxnDirection curated (PR #227)

Genes: Q42598, Q9UTQ1, Q9USL6, O14242, O60116, O74860, Q09686, Q9UTE4, O14027, O14295, O94521, Q09923, O59826, Q9P7U2, G2TRN6, Q9USV2, O42888, Q9C1X5, O14088, Q10494, O13848, O14125

Subsystem: Vitamin b6 metabolism